Citric Acid Cycle in an organism or community that the file does not name
Subsystem of 709_or_mb1_mdr_rdr_dp_mb2_lib_bz_fix (JorgeAEP/JorgeEspejel_MasterThesis), a genome-scale metabolic model of an organism or community that the file does not name. It holds 12 reactions and 17 genes.
The model file names no subsystems; reactions are grouped by the subsystem or pathway that their identifiers have in BiGG, VMH, KEGG or MetaCyc, so a group may be only a fragment of its pathway.

reaction | equation | compartment | EC | gene rule | PMID
Fumarate reductase | 2-Demethylmenaquinol 8 + Fumarate → 2-Demethylmenaquinone 8 + Succinate | cytosol | 1.3.99.1 | - | -
Succinyl-CoA synthetase (ADP-forming) | ATP + Coenzyme A + Succinate ⇌ ADP + Phosphate + Succinyl-CoA | cytosol | 6.2.1.5 | BFONLB_01898 and BFONLB_01899 | -
Fumarase | Fumarate + H2O ⇌ L-Malate | cytosol | 4.2.1.2 | BFONLB_04142 or BFONLB_05410 | -
Malate dehydrogenase | L-Malate + Nicotinamide adenine dinucleotide ⇌ H+ + Nicotinamide adenine dinucleotide - reduced + Oxaloacetate | cytosol | 1.1.1.299, 1.1.1.37 | BFONLB_06424 or BFONLB_06850 | -
Citrate synthase | Acetyl-CoA + H2O + Oxaloacetate → Citrate + Coenzyme A + H+ | cytosol | 2.3.3.1, 2.3.3.16, 2.3.3.3 | BFONLB_06848 | -
Aconitate hydratase | Citrate ⇌ Isocitrate | cytosol | 4.2.1.3 | BFONLB_02171 | -
Aconitase (half-reaction B, Isocitrate hydro-lyase) | Cis-Aconitate + H2O ⇌ Isocitrate | cytosol | 4.2.1.3 | BFONLB_02171 | -
Isocitrate dehydrogenase (NADP) | Isocitrate + Nicotinamide adenine dinucleotide phosphate ⇌ 2-Oxoglutarate + CO2 + Nicotinamide adenine dinucleotide phosphate - reduced | cytosol | 1.1.1.42 | BFONLB_06849 | -
2-Oxogluterate dehydrogenase | 2-Oxoglutarate + Coenzyme A + Nicotinamide adenine dinucleotide → CO2 + Nicotinamide adenine dinucleotide - reduced + Succinyl-CoA | cytosol | 1.2.1.52, 1.2.4.2, 1.8.1.4, 2.3.1.61 | BFONLB_03531 or (BFONLB_01760 and BFONLB_04603 and BFONLB_04604) | -
2 oxoglutarate decarboxylase | 2-Oxoglutarate + H+ → CO2 + Succinic semialdehyde | cytosol | 4.1.1.71 | BFONLB_06573 | -
Aconitase (half-reaction A, Citrate hydro-lyase) | Citrate ⇌ Cis-Aconitate + H2O | cytosol | 4.2.1.3 | BFONLB_02171 | -
Succinate dehydrogenase | Flavin adenine dinucleotide reduced + Fumarate → Flavin adenine dinucleotide oxidized + Succinate | cytosol | 1.3.5.1 | BFONLB_06926 and BFONLB_06927 and BFONLB_06928 | -

Genes: BFONLB_02171, BFONLB_03531, BFONLB_01760, BFONLB_04603, BFONLB_04604, BFONLB_06848, BFONLB_04142, BFONLB_05410, BFONLB_06849, BFONLB_06424, BFONLB_06850, BFONLB_06573, BFONLB_06926, BFONLB_06927, BFONLB_06928, BFONLB_01898, BFONLB_01899